Nicotinate and nicotinamide metabolism - Campylobacter jejuni subsp. jejuni NCTC 11168-BN148
KEGG pathway cjb00760
Organism: Campylobacter jejuni subsp. jejuni NCTC 11168-BN148 (Prokaryotes > Bacteria > Campylobacterota > Campylobacter)
The steps and any description are KEGG's general ones. This genome's genes are matched to them by orthology.
Class: Metabolism > Metabolism of cofactors and vitamins

## Reactions
  Nicotinate D-ribonucleotide <=> Deamino-NAD+. ATP + Nicotinate D-ribonucleotide <=> Diphosphate + Deamino-NAD+ (R03005, EC 2.7.7.18). Catalysed by nicotinate-nucleotide adenylyltransferase: nadD (BN148_1404).
  Deamino-NAD+ => NAD+. ATP + Deamino-NAD+ + Ammonia <=> AMP + Diphosphate + NAD+ (R00189, EC 6.3.1.5). Catalysed by NAD+ synthase: nadE (BN148_0810).
  Nicotinate D-ribonucleotide <=> Nicotinate. Nicotinate D-ribonucleotide + Diphosphate + ADP + Orthophosphate <=> Nicotinate + 5-Phospho-alpha-D-ribose 1-diphosphate + ATP + H2O + H+ (R01724, EC 6.3.4.21). Catalysed by nicotinate phosphoribosyltransferase: BN148_0230c.
  Nicotinate D-ribonucleotide => Nicotinate D-ribonucleoside. Nicotinate D-ribonucleotide + H2O <=> Nicotinate D-ribonucleoside + Orthophosphate (R03346, EC 3.1.3.5). Catalysed by 5'/3'-nucleotidase: surE (BN148_0293).
  Nicotinamide D-ribonucleotide <=> NAD+. ATP + Nicotinamide D-ribonucleotide <=> Diphosphate + NAD+ (R00137, EC 2.7.7.18). Catalysed by nicotinate-nucleotide adenylyltransferase: nadD.
  NAD+ => NADP+. ATP + NAD+ <=> ADP + NADP+ (R00104, EC 2.7.1.23). Catalysed by NAD+ kinase: pnk (BN148_0641).
  NAD+ => Nicotinamide. NAD+ + Histone N6-acetyl-L-lysine + H2O <=> Nicotinamide + Histone-L-lysine + O-Acetyl-ADP-ribose + H+ (R10633, EC 2.3.1.286). Catalysed by NAD-dependent protein deacetylase/lipoamidase: npdA (BN148_1050c).
  NAD+ => Nicotinamide. NAD+ + Protein N6-acetyl-L-lysine + H2O <=> Nicotinamide + Protein lysine + O-Acetyl-ADP-ribose + H+ (R10634, EC 2.3.1.286). Catalysed by NAD-dependent protein deacetylase/lipoamidase: npdA.
  Nicotinamide D-ribonucleotide => Nicotinate D-ribonucleotide. Nicotinamide D-ribonucleotide + H2O <=> Nicotinate D-ribonucleotide + Ammonia (R02322, EC 3.5.1.42). Catalysed by nicotinamide-nucleotide amidase: BN148_1062.
  Nicotinamide D-ribonucleotide => Nicotinamide-beta-riboside. Nicotinamide D-ribonucleotide + H2O <=> Nicotinamide-beta-riboside + Orthophosphate (R02323, EC 3.1.3.5). Catalysed by 5'/3'-nucleotidase: surE.
